Exchange/demand reaction in Helicobacter pylori B45
Subsystem of AGORA2 Helicobacter pylori B45, a genome-scale metabolic model of Helicobacter pylori B45, version 2.01. It holds 120 reactions and 93 genes.
Reactions are grouped by the subsystem they have in other AGORA2 strains.

reaction | equation | compartment | EC | gene rule | PMID
DM_atp_c_: Demand for ATP, Cytosolic | ATP + H2O → ADP + H+ + phosphate | cytoplasm | - | - | -
dreplication: DNA replication | → DNA replication | cytoplasm | - | unknown genes and HPB45_RS01015 and HPB45_RS00320 and (HPB45_RS01420 or HPB45_RS05885) and unknown genes and HPB45_RS00230 and unknown genes and HPB45_RS07535 and unknown gene and HPB45_RS01020 and unknown genes and HPB45_RS02850 and unknown gene and HPB45_RS02825 and HPB45_RS04840 and unknown gene and HPB45_RS05095 | -
pbiosynthesis: Protein biosynthesis | → Protein biosynthesis | cytoplasm | - | HPB45_RS05795 and HPB45_RS00680 and HPB45_RS00760 and unknown gene and HPB45_RS02020 and HPB45_RS04055 and HPB45_RS04070 and HPB45_RS02855 and HPB45_RS02005 and HPB45_RS00755 and HPB45_RS01960 and HPB45_RS02900 and HPB45_RS02845 and HPB45_RS05565 and HPB45_RS02040 and HPB45_RS06240 and HPB45_RS01995 and HPB45_RS04760 and HPB45_RS02025 and HPB45_RS04020 and HPB45_RS01950 and HPB45_RS00440 and HPB45_RS07580 and HPB45_RS07570 and HPB45_RS06385 and HPB45_RS03695 and HPB45_RS02475 and HPB45_RS06880 and HPB45_RS02555 and HPB45_RS05410 and HPB45_RS02045 and HPB45_RS05085 and HPB45_RS02030 and HPB45_RS00920 and HPB45_RS06780 and HPB45_RS02010 and HPB45_RS02000 and HPB45_RS01600 and HPB45_RS01300 and HPB45_RS02065 and HPB45_RS01985 and HPB45_RS01965 and HPB45_RS02070 and HPB45_RS04525 and HPB45_RS03150 and HPB45_RS02060 and HPB45_RS01165 and HPB45_RS00970 and HPB45_RS01940 and HPB45_RS02035 and HPB45_RS04045 and HPB45_RS01955 and HPB45_RS06235 and HPB45_RS07585 and HPB45_RS04075 and HPB45_RS01990 and HPB45_RS07315 and HPB45_RS01280 and HPB45_RS05360 and HPB45_RS08025 and HPB45_RS02075 and unknown gene and HPB45_RS05780 and HPB45_RS04050 and HPB45_RS01745 and HPB45_RS04450 and HPB45_RS01270 and HPB45_RS02055 and HPB45_RS02015 and HPB45_RS06775 and HPB45_RS06200 and unknown gene and HPB45_RS00515 and HPB45_RS02050 and HPB45_RS02080 and HPB45_RS00480 and HPB45_RS04105 | -
rtranscription: RNA transcription | → RNA transcription | cytoplasm | - | HPB45_RS01295 and HPB45_RS01170 and unknown genes and HPB45_RS04895 and HPB45_RS06365 and HPB45_RS04065 and unknown gene and HPB45_RS04065 and HPB45_RS01945 and HPB45_RS04970 and HPB45_RS06265 | -
Boundary reactions, cytoplasm, leaves the system: 4-Hydroxy-benzyl alcohol; 5-deoxyribose; 5-Methylthio-D-ribose; S-Adenosyl-4-methylthio-2-oxobutanoate; Sodium; Biotin; 5-Deoxyadenosine.
Boundary reactions, cytoplasm, both ways: 4,5-dihydroxy-2,3-pentanedione; Produced biomass; Peptidoglycan polymer (n-1 subunits); Sulfur.
Boundary reactions, extracellular, both ways: 4-hydroxybenzoate; 7-Aminoclonazepam; Acetate; Adenine; Adenosylcobalamin; 2-Oxoglutarate; L-alanine; L-alanyl-L-aspartate; L-alanyl-L-glutamine; L-alanyl-L-glutamate; L-alanylglycine; L-alanyl-L-histidine; L-alanyl-L-leucine; L-alanyl-L-threonine; 7-Amino Nitrozepam; L-arginine; L-asparagine; L-aspartate; Biotin; benzoate; Benzamide; calcium(2+); L-cysteinylglycine; Chloramphenicol; Chloride; Carbon dioxide; Co2+; Cu2+; L-cysteine; Clonazepam; Fe2+; Fe3+; Folate; Fumarate; D-Galactose; D-glucose; D-gluconate; L-glutamine; L-glutamate; Glycine; Glycyl-L-asparagine; Glycyl-L-aspartate; glycine betaine; Glycerol; Glycerol 3-phosphate; Gly-Cys; Glycyl-L-glutamine; Glycyl-L-glutamate; Glycylleucine; Glycyl-L-methionine; Glycylphenylalanine; Glycylproline; Glycyl-L-tyrosine; Guanosine; proton; Water; Hydrogen sulfide; L-histidine; Hypoxanthine; L-isoleucine; potassium; L-lactate; L-leucine; L-lysine; L-malate; D-Methionine; L-methionine; L-methionyl-L-alanine; L-methionine-R-sulfoxide; L-Methionine Sulfoxide; magnesium; Mn2+; Menaquinone 8; Sodium; Nicotinamide; Nitrosochloramphenicol; Ammonium; nickel; Nitrite; Nitrazepam, Benzalin, Neozepam; O2; octadecanoate (n-C18:0); L-phenylalanine; Protoheme; Pimelate; (R)-Pantothenate; L-proline; Putrescine; Pyridoxine; Pyruvate; Ubiquinone-8; Riboflavin; L-serine; Siroheme; sulfate; Spermidine; Succinate; Thiamin; Thymidine; L-tryptophan; L-tyrosine; Urea; L-valine; Zinc; Phosphate.

Genes: HPB45_RS01015, HPB45_RS00320, HPB45_RS01420, HPB45_RS05885, HPB45_RS00230, HPB45_RS07535, HPB45_RS01020, HPB45_RS02850, HPB45_RS02825, HPB45_RS04840, HPB45_RS05095, HPB45_RS05795, HPB45_RS00680, HPB45_RS00760, HPB45_RS02020, HPB45_RS04055, HPB45_RS04070, HPB45_RS02855, HPB45_RS02005, HPB45_RS00755, HPB45_RS01960, HPB45_RS02900, HPB45_RS02845, HPB45_RS05565, HPB45_RS02040, HPB45_RS06240, HPB45_RS01995, HPB45_RS04760, HPB45_RS02025, HPB45_RS04020, HPB45_RS01950, HPB45_RS00440, HPB45_RS07580, HPB45_RS07570, HPB45_RS06385, HPB45_RS03695, HPB45_RS02475, HPB45_RS06880, HPB45_RS02555, HPB45_RS05410, HPB45_RS02045, HPB45_RS05085, HPB45_RS02030, HPB45_RS00920, HPB45_RS06780, HPB45_RS02010, HPB45_RS02000, HPB45_RS01600, HPB45_RS01300, HPB45_RS02065, HPB45_RS01985, HPB45_RS01965, HPB45_RS02070, HPB45_RS04525, HPB45_RS03150, HPB45_RS02060, HPB45_RS01165, HPB45_RS00970, HPB45_RS01940, HPB45_RS02035, HPB45_RS04045, HPB45_RS01955, HPB45_RS06235, HPB45_RS07585, HPB45_RS04075, HPB45_RS01990, HPB45_RS07315, HPB45_RS01280, HPB45_RS05360, HPB45_RS08025, HPB45_RS02075, HPB45_RS05780, HPB45_RS04050, HPB45_RS01745, HPB45_RS04450, HPB45_RS01270, HPB45_RS02055, HPB45_RS02015, HPB45_RS06775, HPB45_RS06200, HPB45_RS00515, HPB45_RS02050, HPB45_RS02080, HPB45_RS00480, HPB45_RS04105, HPB45_RS01295, HPB45_RS01170, HPB45_RS04895, HPB45_RS06365, HPB45_RS04065, HPB45_RS01945, HPB45_RS04970, HPB45_RS06265